# Cardiolipin Biosynthesis CL(14:0/14:0/i-17:0/a-25:0) (SMP0199271)

Organism: Homo sapiens
Category: Metabolic

## Summary
Cardiolipin (CL) is an important component of the inner mitochondrial membrane where it constitutes about 20% of the total lipid composition. It is essential for the optimal function of numerous enzymes that are involved in mitochondrial energy metabolism (Wikipedia). Cardiolipin biosynthesis occurs mainly in the mitochondria, but there also exists an alternative synthesis route for CDP-diacylglycerol that takes place in the endoplasmic reticulum. This second route may supplement this pathway. All membrane-localized enzymes are coloured dark green in the image. First, dihydroxyacetone phosphate (or glycerone phosphate) from glycolysis is used by the cytosolic enzyme glycerol-3-phosphate dehydrogenase [NAD(+)] to synthesize sn-glycerol 3-phosphate. Second, the mitochondrial outer membrane enzyme glycerol-3-phosphate acyltransferase esterifies an acyl-group to the sn-1 position of sn-glycerol 3-phosphate to form 1-acyl-sn-glycerol 3-phosphate (lysophosphatidic acid or LPA). Third, the enzyme 1-acyl-sn-glycerol-3-phosphate acyltransferase converts LPA into phosphatidic acid (PA or 1,2-diacyl-sn-glycerol 3-phosphate) by esterifying an acyl-group to the sn-2 position of the glycerol backbone. PA is then transferred to the inner mitochondrial membrane to continue cardiolipin synthesis. Fourth, magnesium-dependent phosphatidate cytidylyltransferase catalyzes the conversion of PA into CDP-diacylglycerol. Fifth, CDP-diacylglycerol--glycerol-3-phosphate 3-phosphatidyltransferase synthesizes phosphatidylglycerophosphate (PGP). Sixth, phosphatidylglycerophosphatase and protein-tyrosine phosphatase dephosphorylates PGP to form phosphatidylglycerol (PG). Last, cardiolipin synthase catalyzes the synthesis of cardiolipin by transferring a phosphatidyl group from a second CDP-diacylglycerol to PG. It requires a divalent metal cation cofactor.

## Reactions among these elements
1. Dihydroxyacetone phosphate + NADH => Glycerol 3-phosphate + NAD; catalysed by Glycerol-3-phosphate dehydrogenase [NAD(+)], cytoplasmic (GPD1)
2. CDP-DG(14:0/14:0) + Glycerol 3-phosphate => PGP(14:0/14:0) + Cytidine monophosphate; catalysed by CDP-diacylglycerol--glycerol-3-phosphate 3-phosphatidyltransferase, mitochondrial
3. Tetradecanoyl-CoA  + Glycerol 3-phosphate => Coenzyme A + LysoPA(14:0/0:0); catalysed by Glycerol-3-phosphate acyltransferase (GPAM), glycerol-3-phosphate acyltransferase
4. LysoPA(14:0/0:0) + Tetradecanoyl-CoA  => Coenzyme A + PA(14:0/14:0); catalysed by 1-Acyl-sn-glycerol-3-phosphate acyltransferase epsilon

## Proteins
Glycerol-3-phosphate dehydrogenase [NAD(+)], cytoplasmic (GPD1, P21695); 1-Acyl-sn-glycerol-3-phosphate acyltransferase epsilon (AGPAT5, Q9NUQ2); Phosphatidate cytidylyltransferase 2 (CDS2, O95674); CDP-diacylglycerol--glycerol-3-phosphate 3-phosphatidyltransferase, mitochondrial (PGS1, Q32NB8); Phosphatidylglycerophosphatase and protein-tyrosine phosphatase 1 (PTPMT1, Q8WUK0); Cardiolipin synthase (CRLS1, Q9UJA2); Glycerol-3-phosphate acyltransferase

## Genes in the diagram
GPAM

## Metabolites
CDP-DG(14:0/14:0); CDP-DG(i-17:0/a-25:0); Coenzyme A; Cytidine monophosphate; Cytidine triphosphate; Dihydroxyacetone phosphate; Glycerol 3-phosphate; Hydrogen Ion; LysoPA(14:0/0:0); NAD; NADH; PA(14:0/14:0); PG(16:0/16:0); PGP(14:0/14:0); Phosphate; Pyrophosphate; Tetradecanoyl-CoA ; Water

## References
PMID 16678169, PMID 21173190, PMID 22409430, PMID 16460752, PMID 24549054, PMID 7772607, PMID 14702039, PMID 17974005